# Cysteine and methionine metabolism - Mycobacteroides abscessus subsp. bolletii 50594
KEGG pathway mabb00270
Organism: Mycobacteroides abscessus subsp. bolletii 50594 (Prokaryotes > Bacteria > Actinomycetota > Mycobacteroides)
Projected from a reference pathway through KEGG orthologs, so not all of it need apply to this organism.
Class: Metabolism > Amino acid metabolism

## Cysteine biosynthesis, homocysteine + serine => cysteine (module M00338, complete in this genome)
1) L-Serine + L-Homocysteine => L-Cystathionine. L-Serine + L-Homocysteine <=> L-Cystathionine + H2O (R01290, EC 4.2.1.22). Catalysed by cystathionine beta-synthase: MASS_1193.
2) L-Cystathionine <=> L-Cysteine. L-Cystathionine + H2O <=> L-Cysteine + Ammonia + 2-Oxobutanoate (R01001, EC 4.4.1.1). Catalysed by cystathionine gamma-lyase: MASS_3232.

## Methionine biosynthesis, aspartate => homoserine => methionine (module M00017, partly present)
1) L-Aspartate => 4-Phospho-L-aspartate. ATP + L-Aspartate <=> ADP + 4-Phospho-L-aspartate (R00480, EC 2.7.2.4). Catalysed by aspartate kinase: MASS_0338.
2) 4-Phospho-L-aspartate => L-Aspartate 4-semialdehyde. L-Aspartate 4-semialdehyde + Orthophosphate + NADP+ <=> 4-Phospho-L-aspartate + NADPH + H+ (R02291, EC 1.2.1.11). Catalysed by aspartate-semialdehyde dehydrogenase: MASS_0339.
3) L-Aspartate 4-semialdehyde <=> L-Homoserine. L-Homoserine + NAD+ <=> L-Aspartate 4-semialdehyde + NADH + H+ (R01773, EC 1.1.1.3). Catalysed by homoserine dehydrogenase: MASS_1427. Alternatively: L-Homoserine + NADP+ <=> L-Aspartate 4-semialdehyde + NADPH + H+ (R01775, EC 1.1.1.3). Catalysed by homoserine dehydrogenase: MASS_1427.
4) L-Homoserine <=> O-Succinyl-L-homoserine. Succinyl-CoA + L-Homoserine <=> CoA + O-Succinyl-L-homoserine (R01777, EC 2.3.1.46). Catalysed by homoserine O-acetyltransferase/O-succinyltransferase: metX (MASS_3701).
5) O-Succinyl-L-homoserine => L-Cystathionine. O-Succinyl-L-homoserine + L-Cysteine <=> L-Cystathionine + Succinate (R03260, EC 2.5.1.48). Catalysed by cystathionine gamma-synthase: MASS_1195.
6) From the product of step 3: L-Homoserine => O-Phospho-L-homoserine. ATP + L-Homoserine <=> ADP + O-Phospho-L-homoserine (R01771, EC 2.7.1.39). Catalysed by homoserine kinase: MASS_1429.
7) O-Phospho-L-homoserine => L-Cystathionine. Reaction R13363. No gene is listed for this step.
8) L-Cystathionine => L-Homocysteine. Reaction R01286. No gene is listed for this step.
9) L-Homocysteine => L-Methionine. 5-Methyltetrahydrofolate + L-Homocysteine <=> Tetrahydrofolate + L-Methionine (R00946, EC 2.1.1.13). Catalysed by 5-methyltetrahydrofolate--homocysteine methyltransferase: MASS_2052. Alternatively: 5-Methyltetrahydropteroyltri-L-glutamate + L-Homocysteine <=> Tetrahydropteroyltri-L-glutamate + L-Methionine (R04405, EC 2.1.1.14). Catalysed by 5-methyltetrahydropteroyltriglutamate--homocysteine methyltransferase: MASS_4650.

## Methionine degradation (module M00035, partly present)
1) L-Methionine => S-Adenosyl-L-methionine. Orthophosphate + Diphosphate + S-Adenosyl-L-methionine <=> ATP + L-Methionine + H2O (R00177, EC 2.5.1.6). Catalysed by S-adenosylmethionine synthetase: MASS_2761.
2) S-Adenosyl-L-methionine => S-Adenosyl-L-homocysteine. Reaction R04858. No gene is listed for this step.
3) S-Adenosyl-L-homocysteine => L-Homocysteine. S-Adenosyl-L-homocysteine + H2O <=> Adenosine + L-Homocysteine (R00192, EC 3.13.2.1). Catalysed by adenosylhomocysteinase: MASS_3601.
4) L-Serine + L-Homocysteine => L-Cystathionine. Reaction R01290 (MASS_1193), as in step 1 of module M00338.

## Further reactions
  5'-Methylthioadenosine => S-Methyl-5-thio-D-ribose 1-phosphate. 5'-Methylthioadenosine + Orthophosphate <=> Adenine + S-Methyl-5-thio-D-ribose 1-phosphate (R01402, EC 2.4.2.28). Catalysed by 5'-methylthioadenosine phosphorylase: MASS_3969; purine-nucleoside/S-methyl-5'-thioadenosine phosphorylase / adenosine deaminase: MASS_1999.
  O-Acetyl-L-serine + Hydrogen sulfide => L-Cysteine. O-Acetyl-L-serine + Hydrogen sulfide <=> L-Cysteine + Acetate (R00897, EC 2.5.1.47). Catalysed by cysteine synthase: MASS_0414.
  Methanethiol => L-Methionine. O-Acetyl-L-homoserine + Methanethiol <=> L-Methionine + Acetate (R00651, EC 2.5.1.49). Catalysed by O-acetylhomoserine (thiol)-lyase: MASS_3700.
  L-Homoserine => O-Acetyl-L-homoserine. Acetyl-CoA + L-Homoserine <=> CoA + O-Acetyl-L-homoserine (R01776, EC 2.3.1.31). Catalysed by homoserine O-acetyltransferase/O-succinyltransferase: metX.
  O-Acetyl-L-homoserine => L-Homocysteine. O-Acetyl-L-homoserine + Hydrogen sulfide <=> L-Homocysteine + Acetate (R01287, EC 2.5.1.49). Catalysed by O-acetylhomoserine (thiol)-lyase: MASS_3700.
  O-Acetyl-L-homoserine => L-Homocysteine. O-Acetyl-L-homoserine + Thiosulfate + Thioredoxin + H+ <=> L-Homocysteine + Sulfite + Thioredoxin disulfide + Acetate (R02026). Catalysed by cystathionine gamma-synthase: MASS_1195; O-acetylhomoserine (thiol)-lyase: MASS_3700.
  O-Acetyl-L-homoserine => L-Cystathionine. O-Acetyl-L-homoserine + L-Cysteine <=> L-Cystathionine + Acetate (R03217, EC 2.5.1.48). Catalysed by cystathionine gamma-synthase: MASS_1195.
  O-Succinyl-L-homoserine => 2-Oxobutanoate. O-Succinyl-L-homoserine + H2O <=> 2-Oxobutanoate + Succinate + Ammonia (R00999, EC 2.5.1.48). Catalysed by cystathionine gamma-synthase: MASS_1195.
  2-Oxobutanoate <=> (S)-2-Aminobutanoate. (S)-2-Aminobutanoate + 2-Oxoglutarate <=> 2-Oxobutanoate + L-Glutamate (R10991, EC 2.6.1.42). Catalysed by branched-chain amino acid aminotransferase: MASS_1938.
  (S)-2-Aminobutanoate => gamma-L-Glutamyl-L-2-aminobutyrate. ATP + L-Glutamate + (S)-2-Aminobutanoate <=> ADP + Orthophosphate + gamma-L-Glutamyl-L-2-aminobutyrate (R10993, EC 6.3.2.2). Catalysed by glutamate---cysteine ligase: MASS_0365.
  O-Succinyl-L-homoserine => L-Homocysteine. O-Succinyl-L-homoserine + Hydrogen sulfide <=> L-Homocysteine + Succinate (R01288, EC 2.5.1.48, 2.5.1.-). Catalysed by cystathionine gamma-synthase: MASS_1195; O-succinylhomoserine sulfhydrylase: MASS_4278.
  L-Cysteine <=> Pyruvate. L-Cysteine + H2O <=> Hydrogen sulfide + Pyruvate + Ammonia (R00782, EC 4.4.1.1, 4.4.1.28). Catalysed by cystathionine gamma-lyase: MASS_3232; L-cysteine desulfidase: MASS_0414.
  Mercaptopyruvate => Pyruvate. Mercaptopyruvate + Thioredoxin <=> Hydrogen sulfide + Pyruvate + Thioredoxin disulfide (R03105, EC 2.8.1.2). Catalysed by thiosulfate/3-mercaptopyruvate sulfurtransferase: MASS_0073, MASS_0709, MASS_3652.
  L-Cystine => Thiocysteine. L-Cystine + H2O <=> Pyruvate + Ammonia + Thiocysteine (R02408, EC 4.4.1.1). Catalysed by cystathionine gamma-lyase: MASS_3232.
  O-Phospho-L-serine <=> 3-Phosphonooxypyruvate. O-Phospho-L-serine + 2-Oxoglutarate <=> 3-Phosphonooxypyruvate + L-Glutamate (R04173, EC 2.6.1.52). Catalysed by phosphoserine aminotransferase: MASS_0911.
  3-Phosphonooxypyruvate <=> 3-Phospho-D-glycerate. 3-Phospho-D-glycerate + NAD+ <=> 3-Phosphonooxypyruvate + NADH + H+ (R01513, EC 1.1.1.95). Catalysed by D-3-phosphoglycerate dehydrogenase / 2-oxoglutarate reductase: MASS_3249.
  O-Phospho-L-serine => L-Cysteine. O-Phospho-L-serine + Hydrogen sulfide <=> L-Cysteine + Orthophosphate (R07274, EC 2.5.1.47). Catalysed by cysteine synthase: MASS_0414.
  O-Phospho-L-serine => S-Sulfo-L-cysteine. O-Phospho-L-serine + Thiosulfate <=> S-Sulfo-L-cysteine + Orthophosphate (R12092, EC 2.8.5.1). Catalysed by S-sulfo-L-cysteine synthase (3-phospho-L-serine-dependent): MASS_1270.
  1-Aminocyclopropane-1-carboxylate => 2-Oxobutanoate. 1-Aminocyclopropane-1-carboxylate + H2O <=> 2-Oxobutanoate + Ammonia (R00997, EC 3.5.99.7). Catalysed by 1-aminocyclopropane-1-carboxylate deaminase: MASS_1797.

## Modules complete in this genome
  Cysteine biosynthesis, homocysteine + serine => cysteine (M00338)
